Model Exported from COBRA Toolbox (emilpaulitz/PCM): MetaCyc:L-glutamate biosynthesis V
Organism: an organism or community that the file does not name
3 reactions and 3 genes.

reaction | equation | compartment | EC | gene rule | PMID
L-glutamate:ferredoxin oxidoreductase (transaminating) | alpha-Ketoglutarate, 2-Oxoglutarate + Glutamine + 2 H+, proton + 2 Reduced ferredoxin + 0.30047 prot_G00505 => 2 Glutamate + 2 Oxidized ferredoxin | chloroplast | 1.4.7.1 | ATKyr_1_2G41660 | -
L-glutamate:ferredoxin oxidoreductase (transaminating) | alpha-Ketoglutarate, 2-Oxoglutarate + Glutamine + 2 H+, proton + 2 Reduced ferredoxin + 0.298901 prot_G01344 => 2 Glutamate + 2 Oxidized ferredoxin | chloroplast | 1.4.7.1 | ATKyr_1_5G12970 | -
L-glutamate:ferredoxin oxidoreductase (transaminating) | alpha-Ketoglutarate, 2-Oxoglutarate + Glutamine + 2 H+, proton + 2 Reduced ferredoxin + 0.409623 prot_G01364 => 2 Glutamate + 2 Oxidized ferredoxin | chloroplast | 1.4.7.1 | ATKyr_1_5G52350 | -

Genes: ATKyr_1_2G41660, ATKyr_1_5G12970, ATKyr_1_5G52350